blankName (saracardoso/Metabolic_Models): Cholesterol metabolism
Organism: Homo sapiens
57 reactions and 31 genes.

- acetoacetyl-CoA + acetyl-CoA + H2O → CoA + H+ + HMG-CoA in the cytosol. MAR01437 (EC 2.3.3.10), encoded by HMGCS1. PMID 7913309, 11087424, 11108725, 1358203, 7893153. Closed in the default model.
- (R)-5-diphosphomevalonate + ATP → ADP + CO2 + isopentenyl-pPP + Pi in the cytosol. MAR01451 (EC 4.1.1.33), encoded by MVD. PMID 8626466, 11108725, 12121718, 12520181, 12736493, 12913254, 14972328, 15467276, 17180682, 8626466, 9375384.
- dimethylallyl-PP + isopentenyl-pPP → geranyl-PP + PPi in the cytosol. MAR01457 (EC 2.5.1.1, 2.5.1.10, 2.5.1.29), encoded by GGPS1 or FDPS. PMID 10026212, 9741684, 16684881, 11108725, 12121718, 17180682, 7295734, 8119922, 8188698.
- geranyl-PP + isopentenyl-pPP → farnesyl-PP + PPi in the cytosol. MAR01460 (EC 2.5.1.1, 2.5.1.10, 2.5.1.29), encoded by GGPS1 or FDPS. PMID 10026212, 9741684, 16684881, 11108725, 12121718, 17180682, 7295734, 8119922, 8188698.
- H+ + NADH + O2 + provitamin D3 → 27alpha-hydroxy-7-dehydrocholesterol + H2O + NAD+ in the cytosol. MAR01531 (EC 1.14.13.15), encoded by CYP27A1. PMID 11254748, 12581873. Closed in the default model.
- H+ + NADPH + zymosterol → cholestenol + NADP+ in the cytosol. MAR01570 (EC 1.3.1.72), encoded by DHCR24. PMID 12162789, 9291139, 9638657.
- HMG-CoA → acetoacetate + acetyl-CoA in the mitochondria. MAR01577 (EC 4.1.3.4), encoded by HMGCL or HMGCLL1. PMID 8440722, 164460, 8440722.
- acetoacetate + ATP + CoA → acetoacetyl-CoA + AMP + PPi in the mitochondria. MAR01576 (EC 6.2.1.16), encoded by AACS. PMID 4073493. Closed in the default model.
- acetoacetyl-CoA + CoA ⇌ 2 acetyl-CoA in the peroxisome. MAR03105 (EC 2.3.1.9), encoded by ACAT2. PMID 10064897, 10806397, 1121274, 11330060, 15733928, 1679347, 16927236, 17236799, 1735445, 1979337, 3194209, 6131897, 6378901, 7911016, 8241273.
- 2 H+ + HMG-CoA + 2 NADPH → (R)-mevalonate + CoA + 2 NADP+ in the peroxisome. MAR04630 (EC 1.1.1.34), encoded by HMGCR. PMID 10698924, 11108725, 12454262, 3745272, 3883347. Closed in the default model.
- (R)-mevalonate + ATP → ADP + H+ + (R)-5-phosphomevalonate in the peroxisome. Mevalonate Kinase (ATP) (EC 2.7.1.36), encoded by MVK. PMID 11111079.
- ATP + (R)-5-phosphomevalonate → ADP + (R)-5-diphosphomevalonate in the peroxisome. Phosphomevalonate Kinase (EC 2.7.4.2), encoded by PMVK. PMID 11111079.
- ATP + (R)-5-diphosphomevalonate → ADP + CO2 + isopentenyl-pPP + Pi in the peroxisome. Diphosphomevalonate Decarboxylase (EC 4.1.1.33), encoded by MVD. PMID 8188698.
- isopentenyl-pPP + dimethylallyl-PP → PPi + geranyl-PP in the peroxisome. Dimethylallyltranstransferase (EC 2.5.1.1), encoded by FDPS. PMID 8188698.
- isopentenyl-pPP + geranyl-PP → PPi + farnesyl-PP in the peroxisome. Geranyltranstransferase (EC 2.5.1.10), encoded by FDPS. PMID 8188698.
- isopentenyl-pPP ⇌ dimethylallyl-PP in the peroxisome. Isopentenyl-Diphosphate D-Isomerase (EC 5.3.3.2), encoded by IDI1 or IDI2. PMID 11111079.
- HMG-CoA → acetyl-CoA + acetoacetate in the peroxisome. Hydroxymethylglutaryl Coenzyme A Lyase (EC 4.1.3.4), encoded by HMGCL. PMID 11111079. Closed in the default model.
- 2 H+ + lanosterol + 3 NADPH + 3 O2 → 4,4-dimethyl-5alpha-cholesta-8,14,24-trien-3beta-ol + formate + 4 H2O + 3 NADP+ in the cytosol. Cytochrome P450 Lanosterol 14-Alpha-Demethylase (NADP) (EC 1.14.14.1), encoded by CYP4F8. PMID 10405341.
- cholesterol + H+ + NADPH + O2 → H2O + NADP+ + 20-hydroxycholesterol in the mitochondria. Cholesterol Monooxygenase, no gene assigned. PMID 1525048. Closed in the default model.
- H+ + NADPH + 2 farnesyl-PP → NADP+ + 2 PPi + squalene in the endoplasmic reticulum. Squalene Synthase (EC 2.5.1.21), encoded by FDFT1. PMID 1318747. Closed in the default model.
- H+ + NADPH + O2 + squalene → H2O + NADP+ + squalene 2,3-oxide in the endoplasmic reticulum. Squalene Epoxidase, Endoplasmic Reticular (NADP) (EC 1.14.99.7), encoded by SQLE. PMID 1964954. Closed in the default model.
- squalene 2,3-oxide → lanosterol in the endoplasmic reticulum. Lanosterol Synthase (EC 5.4.99.7), encoded by LSS. PMID 17925399, 17925400, 18830876, 18830877. Closed in the default model.
- 2 H+ + 3 NADPH + 3 O2 + lanosterol → formate + 4 H2O + 3 NADP+ + 4,4-dimethyl-5alpha-cholesta-8,14,24-trien-3beta-ol in the endoplasmic reticulum. Lanosterol, NADPH:Oxygen Oxidoreductase (14-Methyl Cleaving) (EC 1.14.13.70), encoded by CYP51A1. PMID 11969204, 7946524. Closed in the default model.
- H+ + NADPH + 4,4-dimethyl-5alpha-cholesta-8,14,24-trien-3beta-ol → NADP+ + 14-demethyllanosterol in the endoplasmic reticulum. C-14 Sterol Reductase (EC 1.3.1.70), encoded by TM7SF2. PMID 16784888. Closed in the default model.
- 3 H+ + 3 NADPH + 3 O2 + 14-demethyllanosterol → 4 H2O + 3 NADP+ + 4alpha-carboxy-4beta-methyl-5alpha-cholesta-8,24-dien-3beta-ol in the endoplasmic reticulum. C-4 Sterol Methyl Oxidase (4, 4-Dimethylzymosterol) (EC 4.2.1.17), encoded by MSMO1. Closed in the default model.
- NADP+ + 4alpha-carboxy-4beta-methyl-5alpha-cholesta-8,24-dien-3beta-ol → CO2 + H+ + NADPH + 3-keto-4-methylzymosterol in the endoplasmic reticulum. C-3 Sterol Dehydrogenase (4-Methylzymosterol), encoded by NSDHL. PMID 10710235, 14506130. Closed in the default model.
- NADP+ + O2 + 3-keto-4-methylzymosterol → CO2 + H+ + NADPH + Zymosterol Intermediate 2 in the endoplasmic reticulum. C-4 Methyl Sterol Oxidase, encoded by NSDHL. Closed in the default model.
- H+ + NADPH + Zymosterol Intermediate 2 → NADP+ + zymosterol in the endoplasmic reticulum. C-3 Sterol Keto Reductase (Zymosterol) (EC 4.2.1.17), encoded by HSD17B4. PMID 12829805. Closed in the default model.
- zymosterol → 5alpha-cholesta-7,24-dien-3beta-ol in the endoplasmic reticulum. 3-Beta-Hydroxysteroid-Delta (8), Delta (7)-Isomerase (EC 5.3.3.5), encoded by EBP. PMID 10391219.
- H+ + NADPH + O2 + 5alpha-cholesta-7,24-dien-3beta-ol → 2 H2O + NADP+ + 7-dehydrodesmosterol in the endoplasmic reticulum. Lathosterol Oxidase (EC 1.3.3.2), encoded by SC5D. PMID 10344195.
- H+ + NADPH + 7-dehydrodesmosterol → NADP+ + desmosterol in the endoplasmic reticulum. 7-Dehydrocholesterol Reductase (EC 1.3.1.21), encoded by DHCR7. PMID 9465114.
- FADH2 + desmosterol → cholesterol + FAD in the endoplasmic reticulum. 24-Dehydrocholesterol Reductase [Precursor] (EC 2.3.1.42), encoded by DHCR24. PMID 17984220, 19520779, 19520780.
- H+ + NADPH + desmosterol → cholesterol + NADP+ in the endoplasmic reticulum. Desmosterol Reductase, encoded by DHCR24. PMID 17015489, 18216769, 6833883, 11229876. Closed in the default model.
- H+ + NADPH + zymosterol ⇌ NADP+ + cholestenol in the endoplasmic reticulum. Delta24-Sterol Reductase (EC 1.3.1.72), encoded by DHCR24. PMID 12162789, 9291139, 9638657.
- cholestenol → lathosterol in the endoplasmic reticulum. 3-Beta-Hydroxysteroid-Delta (8), Delta (7)-Isomerase (EC 5.3.3.5), encoded by EBP. PMID 10391219.
- H+ + NADPH + O2 + lathosterol → 2 H2O + NADP+ + provitamin D3 in the endoplasmic reticulum. Lathosterol Oxidase (EC 1.3.3.2), encoded by SC5D or CYP7A1. PMID 10344195. Closed in the default model.
- H+ + NADPH + provitamin D3 → cholesterol + NADP+ in the endoplasmic reticulum. 7-Dehydrocholesterol Reductase (EC 1.3.1.21), encoded by DHCR7. PMID 15670717. Closed in the default model.
- NADP+ + lathosterol → H+ + NADPH + 5alpha-cholesta-7,24-dien-3beta-ol in the endoplasmic reticulum. Lanosterol D24-Reductase (EC 1.3.1.72), encoded by DHCR24. PMID 7946524. Closed in the default model.
- lathosterol ⇌ cholestenol in the endoplasmic reticulum. 5Alpha-Cholest-7-En-3Beta-Ol Delta7-Delta8-Isomerase (EC 5.3.3.5), encoded by EBP. PMID 12133002, 4475632, 5810070.
- NAD+ + O2 + 3-keto-4-methylzymosterol → CO2 + H+ + NADH + Zymosterol Intermediate 2 in the endoplasmic reticulum. C-4 Methyl Sterol Oxidase, encoded by MSMO1 or NSDHL. Closed in the default model.
- 3 H+ + NADP+ + 3-keto-4-methylzymosterol → NADPH + 4alpha-methylzymosterol in the endoplasmic reticulum. Hydroxysteroid (17-Beta) Dehydrogenase 7 (EC 1.1.1.270), encoded by HSD17B7. PMID 10544267, 12732193, 12829805. Closed in the default model.
- 2 H2O + 4alpha-methylzymosterol → CO2 + 6 H+ + zymosterol in the endoplasmic reticulum. Biosynthesis of Steroids Enzyme Catalyzed, no gene assigned. PMID 11108725. Closed in the default model.
- NAD+ + 4alpha-carboxy-4beta-methyl-5alpha-cholesta-8,24-dien-3beta-ol → CO2 + H+ + NADH + 3-keto-4-methylzymosterol in the endoplasmic reticulum. C-3 Sterol Dehydrogenase (4-Methylzymosterol), encoded by NSDHL. PMID 12829805. Closed in the default model.
- NADP+ + 14-demethyllanosterol → H+ + NADPH + 4,4-dimethyl-5alpha-cholesta-8,14,24-trien-3beta-ol in the endoplasmic reticulum. 4, 4-Dimethyl-5A-Cholesta-8, 24-Dien-3B-Ol:NADP+ D14-Oxidoreductase (EC 1.3.1.70), encoded by TM7SF2. PMID 11969204, 7946524. Closed in the default model.
- H+ + NADPH + 2 O2 + 14-demethyllanosterol → 2 H2O + NADP+ + 4alpha-carboxy-4beta-methyl-5alpha-cholesta-8,24-dien-3beta-ol in the endoplasmic reticulum. Methylsterol Monooxygenase (EC 1.14.13.72), no gene assigned. PMID 14653780, 6299366, 7430141. Closed in the default model.
- 2 farnesyl-PP → PPi + presqualene-PP in the endoplasmic reticulum. Farnesyl-Diphosphate:Farnesyl-Diphosphate Farnesyltransferase (EC 2.5.1.21), encoded by FDFT1. PMID 11108725, 1527001, 17180682, 7864626, 8509416. Closed in the default model.
- H+ + NADPH + presqualene-PP → NADP+ + PPi + squalene in the endoplasmic reticulum. Presqualene Diphosphate:Farnesyl-Diphosphate Farnesyltransferase (EC 2.5.1.21), encoded by FDFT1. PMID 10449533, 1527001, 7864626, 8509416. Closed in the default model.
- 3 24,25-dihydrolanosterol + CO2 → 2 H2O + 3 4,4-Dimethylcholesta-8(9),14-Dien-3Beta-Ol + 4 One Carbon Unit in the cytosol. RE3180C, no gene assigned. PMID 11111101. Closed in the default model.
- H+ + NADPH + 4,4-Dimethylcholesta-8(9),14-Dien-3Beta-Ol → 4,4-dimethyl-5alpha-cholesta-8-en-3-beta-ol + NADP+ in the cytosol. Delta14-Sterol Reductase (EC 1.3.1.70), encoded by TM7SF2. PMID 11111101. Closed in the default model.
- CO2 + 3 lanosterol → 3 4,4-dimethyl-5alpha-cholesta-8,14,24-trien-3beta-ol + 2 H2O + 4 One Carbon Unit in the cytosol. RE3181C, no gene assigned. PMID 11111101. Closed in the default model.
- H2O + 1-Gamma-Linolenoyl-Cholesterol, Cholesterol-Ester (18:3, Delta 6, 9, 12) → cholesterol + gamma-linolenate + H+ in the lysosome. Hydrolysis of 1-Gamma-Linolenoyl-Cholesterol, Cholesterol-Ester (18:3, Delta 6, 9, 12) (EC 3.1.1.13), encoded by LIPA or CEL. PMID 377822. Closed in the default model.
- H2O + 1-Linoleoyl-Cholesterol, Cholesterol-Ester (18:2, Delta 9, 12) → cholesterol + H+ + linoleate in the lysosome. Hydrolysis of 1-Linoleoyl-Cholesterol, Cholesterol-Ester (18:2, Delta 9, 12) (EC 3.1.1.13), encoded by LIPA or CEL. PMID 377822. Closed in the default model.
- H2O + 1-Vaccenoyl-Cholesterol, Cholesterol-Ester (18:1, Delta 11) → cholesterol + cis-vaccenic acid + H+ in the lysosome. Hydrolysis of 1-Vaccenoyl-Cholesterol, Cholesterol-Ester (18:1, Delta 11) (EC 3.1.1.13), encoded by LIPA or CEL. PMID 377822. Closed in the default model.
- H2O + 1-Timnodnoyl-Cholesterol, Cholesterol-Ester (20:5, Delta 5,8,11,14,17) → cholesterol + EPA + H+ in the lysosome. Hydrolysis of 1-Timnodnoyl-Cholesterol, Cholesterol-Ester (20:5, Delta 5, 8, 11, 14, 17) (EC 3.1.1.13), encoded by LIPA or CEL. PMID 377822. Closed in the default model.
- H2O + Cholesteryl Arachidonate, Cholesterol-Ester (20:4, Delta 5,8,11,14) → arachidonate + cholesterol + H+ in the lysosome. Hydrolysis of Cholesteryl Arachidonate, Cholesterol-Ester (20:4, Delta 5, 8, 11, 14) (EC 3.1.1.13), encoded by LIPA or CEL. PMID 377822. Closed in the default model.
- H2O + Cholesteryl Docosahexanoate, Cholesterol-Ester (22:6, Delta 4,7,10,13,16,19) → cholesterol + DHA + H+ in the lysosome. Hydrolysis of Cholesteryl Docosahexanoate, Cholesterol-Ester (22:6, Delta 4, 7, 10, 13, 16, 19) (EC 3.1.1.13), encoded by LIPA or CEL. PMID 377822. Closed in the default model.
- (R)-mevalonate + H+ → H2O + Mevalonate-Lactone in the cytosol. Formation of Mevalonate-Lactone, no gene assigned. PMID 11522061. Closed in the default model.

Genes: HMGCS1, MVD, GGPS1, FDPS, CYP27A1, DHCR24, AACS, HMGCL, HMGCLL1, ACAT2, HMGCR, TM7SF2, NSDHL, HSD17B4, MSMO1, DHCR7, EBP, IDI1, IDI2, CYP4F8, LSS, SC5D, CYP7A1, MVK, PMVK, SQLE, FDFT1, CYP51A1, HSD17B7, LIPA, CEL